Iron uptake and metabolism in an organism or community that the file does not name
Subsystem of SRR9274652.asm1 (Gibbons-Lab/2021_microbiome_course_data), a genome-scale metabolic model of an organism or community that the file does not name. It holds 6 reactions and 3 genes.
The model file names no subsystems; reactions are grouped by the subsystem or pathway that their identifiers have in BiGG, VMH, KEGG or MetaCyc, so a group may be only a fragment of its pathway.

1. Iron transport from ferric dicitrate via ABC system  periplasm (FE3DCIT2abcpp)
   ATP [cytosol] + Fe(III)dicitrate [periplasm] + H2O [cytosol] → ADP [cytosol] + Fe(III)dicitrate [cytosol] + H+ [cytosol] + Phosphate [cytosol]
   Genes: k141_19_71 or k141_32_31

2. Ferric dicitrate chelation (FE3DCITCH)
   2 Citrate + Iron (Fe3+) ⇌ Fe(III)dicitrate  (cytosol)
   Genes: none (spontaneous)

3. Ferrypioverdine  Pputida specific  Ton dependent transport (FE3PYOVD2tonex)
   Ferrypyoverdine P putida KT2440 specific [extracellular space] + H+ [periplasm] → Ferrypyoverdine P putida KT2440 specific [periplasm] + H+ [cytosol]

4. Ferrypyoverdine  dissociation reduction  Pputida specific (FE3PYOVDDR2)
   2 Ferrypyoverdine P putida KT2440 specific + Reduced pyrroloquinoline-quinone ⇌ 2 Fe2+ + 2 H+ + Pyrroloquinoline-quinone + 2 Pyoverdine P putida specific  (periplasm)

5. Pyoverdine export system (PYOVD2tex)
   ATP [cytosol] + H2O [cytosol] + Pyoverdine P putida specific [periplasm] → ADP [cytosol] + H+ [cytosol] + Phosphate [cytosol] + Pyoverdine P putida specific [extracellular space]
   Genes: k141_32_166

6. Ferripyoverdine complex formation  P putida KT2440 specific (FE3PYOVDL2)
   Iron (Fe3+) + Pyoverdine P putida specific ⇌ Ferrypyoverdine P putida KT2440 specific  (extracellular space)
   Genes: none (spontaneous)

Genes: k141_19_71, k141_32_31, k141_32_166